Alanine and Aspartate Metabolism in an organism or community that the file does not name
Subsystem of SRR9206107.asm1 (Gibbons-Lab/2021_microbiome_course_data), a genome-scale metabolic model of an organism or community that the file does not name. It holds 9 reactions and 13 genes.
The model file names no subsystems; reactions are grouped by the subsystem or pathway that their identifiers have in BiGG, VMH, KEGG or MetaCyc, so a group may be only a fragment of its pathway.

1. Alanine racemase, EC 5.1.1.1
   L-Alanine ⇌ D-Alanine  (cytosol)
   Genes: k141_23_98 or k141_61_2
   Rhea 20249, 20250; KEGG R00401; MetaNetX MNXR95693

2. L-alanine transaminase, EC 2.6.1.2
   2-Oxoglutarate + L-Alanine ⇌ L-Glutamate + Pyruvate  (cytosol)
   Genes: k141_50_46 or k141_76_16 or k141_86_298
   Rhea 19453, 19454; KEGG R00258; MetaNetX MNXR95698

3. Aspartate transaminase, EC 2.6.1.1
   2-Oxoglutarate + L-Aspartate ⇌ L-Glutamate + Oxaloacetate  (cytosol)
   Genes: k141_50_46 or k141_86_231 or k141_86_298
   Rhea 21824, 21825; KEGG R00355; MetaNetX MNXR96079

4. L-asparaginase, EC 3.5.1.1, 3.5.1.38, 3.5.5.4
   L-Asparagine + H2O → L-Aspartate + Ammonium  (periplasm)
   Genes: k141_1_126 or k141_89_80
   Rhea 21016, 21017; KEGG R00485; MetaNetX MNXR96056

5. L-asparaginase, EC 3.5.1.1, 3.5.1.38, 3.5.5.4
   L-Asparagine + H2O → L-Aspartate + Ammonium  (cytosol)
   Genes: k141_1_126 or k141_89_80 or k141_98_53
   Rhea 21016, 21017; KEGG R00485; MetaNetX MNXR96056

6. Asparagine synthase (glutamine-hydrolysing), EC 6.3.5.4
   L-Aspartate + ATP + L-Glutamine + H2O → AMP + L-Asparagine + L-Glutamate + H+ + Diphosphate  (cytosol)
   Genes: k141_1_102 or k141_98_53
   Rhea 12228, 12229; KEGG R00578; MetaNetX MNXR96059

7. Asparagine synthetase, EC 6.3.1.1, 6.3.5.4
   L-Aspartate + ATP + Ammonium → AMP + L-Asparagine + H+ + Diphosphate  (cytosol)
   Genes: k141_1_102 or k141_7_44 or k141_89_80
   Rhea 11372, 11373; KEGG R00483; MetaNetX MNXR96060

8. L-aspartate oxidase, EC 1.4.3.16, 1.4.3.2
   L-Aspartate + H2O + O2 → Hydrogen peroxide + Ammonium + Oxaloacetate  (cytosol)
   Genes: k141_79_43
   Rhea 19025, 19026; KEGG R00357; MetaNetX MNXR96088

9. L-aspartase, EC 4.3.1.1
   L-Aspartate → Fumarate + Ammonium  (cytosol)
   Genes: k141_89_78
   Rhea 16601, 16602; KEGG R00490; MetaNetX MNXR96099